# Integrated stress response (ISR) signaling pathway - Campylobacter lari subsp. concheus LMG 11760
KEGG pathway cll04156
Organism: Campylobacter lari subsp. concheus LMG 11760 (Prokaryotes > Bacteria > Campylobacterota > Campylobacter)
Derived from the reference map by orthology, which does not show that the pathway is active here.
Only part of this genome's gene assignments is listed here.
Class: Cellular Processes > Cell growth and death

[Genes]
- dnaK (CONCH_0887): molecular chaperone DnaK [K04043]
- groEL (CONCH_0988): 60 kD chaperonin (cpn60) [K04077; EC 5.6.1.7]
- htpG (CONCH_0715): molecular chaperone HtpG [K04079]
